One subsystem of Path2Models BMID000000141433, a genome-scale metabolic model of Streptococcus suis (strain BM407): 16 reactions and 22 genes.
The model assigns no subsystems; reactions are grouped by the KEGG pathway of their KEGG reaction, so a group may be only a fragment of its pathway. Arrows are two-way because the pipeline did not curate directions.

1. D-fructose-1,6-bisphosphate D-glyceraldehyde-3-phosphate-lyase (glycerone-phosphate-forming), EC 4.1.2.13
   D-fructofuranose 1,6-bisphosphate(4-) ⇌ D-glyceraldehyde 3-phosphate + glycerone phosphate  (intracellular)
   Genes: SSUBM407_RS01640 or MetaCyc_GJD0_340_MONOMER

2. D-glyceraldehyde-3-phosphate aldose-ketose-isomerase, EC 5.3.1.1
   glycerone phosphate ⇌ D-glyceraldehyde 3-phosphate  (intracellular)
   Genes: tpiA or MetaCyc_GJD0_600_MONOMER

3. D-Fructose 1-phosphate D-glyceraldehyde-3-phosphate-lyase, EC 4.1.2.13
   D-glyceraldehyde + glycerone phosphate ⇌ D-fructofuranose 1-phosphate(2-)  (intracellular)
   Genes: SSUBM407_RS01640 or MetaCyc_GJD0_340_MONOMER

4. Protein-N(pai)-phosphohistidine:sugar N(pai)-phosphotransferase, EC 2.7.1.69
   2 H(+) + Protein histidine + D-fructofuranose 1-phosphate(2-) ⇌ beta-D-fructofuranose + Protein N(pi)-phospho-L-histidine  (intracellular)
   Genes: SSUBM407_RS05650

5. Protein-N(pai)-phosphohistidine:sugar N(pai)-phosphotransferase, EC 2.7.1.69
   2 H(+) + D-mannopyranose 6-phosphate(2-) + Protein histidine ⇌ D-mannopyranose + Protein N(pi)-phospho-L-histidine  (intracellular)
   Genes: SSUBM407_RS02200 or SSUBM407_RS02205 or SSUBM407_RS02210 or SSUBM407_RS02215 or SSUBM407_RS08575 or SSUBM407_RS08580 or SSUBM407_RS08585

6. ATP:D-mannose 6-phosphotransferase, EC 2.7.1.1, 2.7.1.7
   H(+) + D-mannopyranose 6-phosphate(2-) + ADP ⇌ D-mannopyranose + ATP  (intracellular)
   Genes: SSUBM407_RS02200 or SSUBM407_RS02205 or SSUBM407_RS02210 or SSUBM407_RS02215 or SSUBM407_RS08575 or SSUBM407_RS08580 or SSUBM407_RS08585

7. ATP:D-fructose 6-phosphotransferase, EC 2.7.1.1, 2.7.1.4
   H(+) + ADP + beta-D-fructofuranose 6-phosphate(2-) ⇌ beta-D-fructofuranose + ATP  (intracellular)
   Genes: scrK

8. ATP:D-fructose 1-phosphotransferase, EC 2.7.1.3
   H(+) + ADP + D-fructofuranose 1-phosphate(2-) ⇌ beta-D-fructofuranose + ATP  (intracellular)
   Genes: SSUBM407_RS05650

9. ATP:D-fructose-1-phosphate 6-phosphotransferase, EC 2.7.1.56
   H(+) + D-fructofuranose 1,6-bisphosphate(4-) + ADP ⇌ ATP + D-fructofuranose 1-phosphate(2-)  (intracellular)
   Genes: pfkB or MetaCyc_GJD0_1136_MONOMER

10. ATP:D-fructose-6-phosphate 1-phosphotransferase, EC 2.7.1.11
   H(+) + D-fructofuranose 1,6-bisphosphate(4-) + ADP ⇌ ATP + beta-D-fructofuranose 6-phosphate(2-)  (intracellular)
   Genes: pfkA or MetaCyc_GJD0_1395_MONOMER

11. D-mannose-6-phosphate aldose-ketose-isomerase, EC 5.3.1.8
   beta-D-fructofuranose 6-phosphate(2-) ⇌ D-mannopyranose 6-phosphate(2-)  (intracellular)
   Genes: manA or MetaCyc_GJD0_1575_MONOMER

12. D-mannose 6-phosphate 1,6-phosphomutase, EC 5.4.2.8
   alpha-D-mannose 1-phosphate(2-) ⇌ D-mannopyranose 6-phosphate(2-)  (intracellular)
   Genes: MetaCyc_GJD0_1090_MONOMER or MetaCyc_GJD0_1260_MONOMER

13. D-Fructose-1,6-bisphosphate 1-phosphohydrolase, EC 3.1.3.11
   H2O + D-fructofuranose 1,6-bisphosphate(4-) ⇌ beta-D-fructofuranose 6-phosphate(2-) + phosphate  (intracellular)
   Genes: pfkA

14. diphosphate:D-fructose-6-phosphate 1-phosphotransferase, EC 2.7.1.90
   H(+) + D-fructofuranose 1,6-bisphosphate(4-) + phosphate ⇌ diphosphate(3-) + beta-D-fructofuranose 6-phosphate(2-)  (intracellular)
   Genes: pfkA

15. GTP:alpha-D-mannose-1-phosphate guanylyltransferase, EC 2.7.7.13
   H(+) + GTP + alpha-D-mannose 1-phosphate(2-) ⇌ diphosphate(3-) + GDP-alpha-D-mannose  (intracellular)
   Genes: MetaCyc_GJD0_970_MONOMER

16. R02438
   L-rhamnofuranose ⇌ L-rhamnopyranose  (intracellular)

Subsystem: Fructose and mannose metabolism